One subsystem of SRR9222001.asm1 (Gibbons-Lab/2021_microbiome_course_data), a genome-scale metabolic model of an organism or community that the file does not name: 4 reactions and 2 genes.
The model file names no subsystems; reactions are grouped by the subsystem or pathway that their identifiers have in BiGG, VMH, KEGG or MetaCyc, so a group may be only a fragment of its pathway.

1. GDP mannose 6 dehydrogenase
   GDP-D-mannose + H2O + 2 NAD+ -> GDP D mannuronate + 3 H+ + 2 NADH  (cytosol)
   Genes: k141_82_173

2. Prealginate biosynthesis from KT2440
   5 GDP D mannuronate [cytosol] + H2O [cytosol] -> 5 GDP [cytosol] + 5 H+ [periplasm] + Prealginate KT2440 beta 1 4 linked copolymers of beta D mannuronic acid 5 units [periplasm]

3. O Acetylation of Alginate  5 units   acetyl coa dependent
   5 Acetyl-CoA [cytosol] + Prealginate KT2440 beta 1 4 linked copolymers of beta D mannuronic acid 5 units [periplasm] -> Alginate 5 units of D mannuronate completelly acetylated [periplasm] + 5 CoA [cytosol]
   Genes: k141_195_66

4. Alginate secretion  AlgE dependent
   Alginate 5 units of D mannuronate completelly acetylated [periplasm] -> Alginate 5 units of D mannuronate completelly acetylated [extracellular space]

Subsystem: Alginate biosynthesis